iJO1366b (jarlemag/Metabolic-network-analysis): Pyruvate Metabolism
Organism: Escherichia coli str. K-12 substr. MG1655
10 reactions and 39 genes.

- Acetate + ATP <=> Acetyl phosphate + ADP in the cytoplasm. acetate kinase (EC 2.7.2.1), encoded by tdcD or ackA or purT.
- Acetyl-CoA + Phosphate <=> Acetyl phosphate + Coenzyme A + Experimental reaction 22 token in the cytoplasm. phosphotransacetylase (EC 2.3.1.8), encoded by pta or eutD.
- Acetate + ATP + Coenzyme A + Experimental reaction 22 token => Acetyl-CoA + AMP + Diphosphate in the cytoplasm. acetyl-CoA synthetase (EC 6.2.1.1), encoded by acs.
- Acetaldehyde + Coenzyme A + Nicotinamide adenine dinucleotide <=> Acetyl-CoA + H+ + Nicotinamide adenine dinucleotide - reduced in the cytoplasm. acetaldehyde dehydrogenase (acetylating) (EC 1.2.1.10), encoded by mhpF or adhE.
- Coenzyme A + 2 flavodoxin semi oxidized + Pyruvate <=> Acetyl-CoA + CO2 + 2 Flavodoxin reduced + H+ in the cytoplasm. pyruvate synthase (EC 1.2.7.1), encoded by (fldA and ydbK) or (fldB and ydbK).
- Ethanol + Nicotinamide adenine dinucleotide <=> Acetaldehyde + H+ + Nicotinamide adenine dinucleotide - reduced in the cytoplasm. alcohol dehydrogenase (ethanol) (EC 1.1.1.1), encoded by adhP or adhE or frmA.
- D-Lactate + Nicotinamide adenine dinucleotide <=> H+ + Nicotinamide adenine dinucleotide - reduced + Pyruvate in the cytoplasm. D-lactate dehydrogenase (EC 1.1.1.28), encoded by dld or ldhA.
- Coenzyme A + Pyruvate => Acetyl-CoA + Formate in the cytoplasm. pyruvate formate lyase (EC 2.3.1.54), encoded by (pflA and pflB) or (pflA and tdcE) or (pflD and pflC) or ((pflA and pflB) and grcA).
- Formate + H+ => CO2 + H2 in the cytoplasm. Formate-hydrogen lyase, encoded by (fdhF and (hyfA and hyfB and hyfC and hyfD and hyfE and hyfF and hyfG and hyfH and hyfI and hyfJ)) or (fdhF and (hycG and hycF and hycE and hycD and hycC and hycB)). Closed in the default model.
- H+ + Oxaloacetate => CO2 + Pyruvate in the cytoplasm. oxaloacetate decarboxylase (EC 4.1.1.3), encoded by eda.

Genes: mhpF, adhE, tdcD, ackA, purT, acs, adhP, frmA, fdhF, hyfA, hyfB, hyfC, hyfD, hyfE, hyfF, hyfG, hyfH, hyfI, hyfJ, hycG, hycF, hycE, hycD, hycC, hycB, dld, ldhA, eda, pflA, pflB, tdcE, pflD, pflC, grcA, fldA, ydbK, fldB, pta, eutD